Tetracycline biosynthesis in Leptolyngbya sp. PCC 7376
Subsystem of Path2Models BMID000000142119, a genome-scale metabolic model of Leptolyngbya sp. PCC 7376. It holds 1 reaction and 4 genes.
The model assigns no subsystems; reactions are grouped by the KEGG pathway of their KEGG reaction, so a group may be only a fragment of its pathway. Arrows are two-way because the pipeline did not curate directions.

reaction | equation | compartment | EC | gene rule | PMID
Acetyl-CoA:carbon-dioxide ligase (ADP-forming) | H(+) + malonyl-CoA(5-) + ADP + phosphate <=> acetyl-CoA(4-) + ATP + bicarbonate | intracellular | 6.4.1.2 | Lepto7376_0334 or Lepto7376_1015 or Lepto7376_2736 or Lepto7376_3961 | -

Genes: Lepto7376_0334, Lepto7376_1015, Lepto7376_2736, Lepto7376_3961